Valine, leucine, and isoleucine metabolism in an organism or community that the file does not name
Subsystem of SRR9206504.asm1 (Gibbons-Lab/2021_microbiome_course_data), a genome-scale metabolic model of an organism or community that the file does not name. It holds 22 reactions and 23 genes.
The model file names no subsystems; reactions are grouped by the subsystem or pathway that their identifiers have in BiGG, VMH, KEGG or MetaCyc, so a group may be only a fragment of its pathway.

1. L 3 aminoisobutyrate transaminase
   L-Alanine + (S)-Methylmalonate semialdehyde <-> L-3-Amino-isobutanoate + Pyruvate  (cytosol)
   Genes: k141_34_97

2. 2-aceto-2-hydroxybutanoate synthase, EC 2.2.1.6
   2-Oxobutanoate + H+ + Pyruvate -> (S)-2-Aceto-2-hydroxybutanoate + CO2  (cytosol)
   Genes: k141_33_143 or k141_44_61 or k141_84_38 or (k141_33_143 and k141_53_204) or (k141_44_61 and k141_53_204)

3. Ketol-acid reductoisomerase (2-Acetolactate), EC 1.1.1.86
   (S)-2-Aceto-2-hydroxybutanoate + H+ + NADPH <-> (R)-2,3-Dihydroxy-3-methylpentanoate + NADP+  (cytosol)
   Genes: k141_33_140

4. Dihydroxy-acid dehydratase (2,3-dihydroxy-3-methylpentanoate), EC 4.2.1.9
   (R)-2,3-Dihydroxy-3-methylpentanoate -> (S)-3-Methyl-2-oxopentanoate + H2O  (cytosol)
   Genes: k141_33_144

5. Isoleucine transaminase, EC 2.6.1.42
   2-Oxoglutarate + L-Isoleucine <-> (S)-3-Methyl-2-oxopentanoate + L-Glutamate  (cytosol)
   Genes: k141_91_30

6. Leucine transaminase, EC 2.6.1.42, 2.6.1.6, 2.6.1.67
   2-Oxoglutarate + L-Leucine <-> 4-Methyl-2-oxopentanoate + L-Glutamate  (cytosol)
   Genes: k141_91_30

7. Leucine transaminase (irreversible), EC 2.6.1.42, 2.6.1.6, 2.6.1.67
   4-Methyl-2-oxopentanoate + L-Glutamate -> 2-Oxoglutarate + L-Leucine  (cytosol)
   Genes: k141_91_71

8. Valine transaminase, EC 2.6.1.42, 2.6.1.6
   2-Oxoglutarate + L-Valine <-> 3-Methyl-2-oxobutanoate + L-Glutamate  (cytosol)
   Genes: k141_85_41 or k141_91_30

9. 2-isopropylmalate synthase, EC 2.3.3.13
   3-Methyl-2-oxobutanoate + Acetyl-CoA + H2O -> 3-Carboxy-3-hydroxy-4-methylpentanoate + CoA + H+  (cytosol)
   Genes: k141_60_2 or k141_60_5

10. 2-isopropylmalate hydratase, EC 4.2.1.33
   2-Isopropylmaleate + H2O <-> 3-Carboxy-3-hydroxy-4-methylpentanoate  (cytosol)
   Genes: k141_60_3 or k141_60_4 or (k141_60_3 and k141_60_4)

11. Valine-pyruvate aminotransferase, EC 2.6.1.66
   3-Methyl-2-oxobutanoate + L-Alanine <-> Pyruvate + L-Valine  (cytosol)
   Genes: k141_61_23 or k141_82_366

12. Acetolactate synthase, EC 2.2.1.6
   H+ + 2 Pyruvate -> (S)-2-Acetolactate + CO2  (cytosol)
   Genes: k141_33_143 or k141_44_61 or k141_84_38 or (k141_33_143 and k141_53_204) or (k141_44_61 and k141_53_204)

13. Ketol-acid reductoisomerase (2,3-dihydroxy-3-methylbutanoate), EC 1.1.1.383, 1.1.1.86
   (R)-2,3-Dihydroxy-3-methylbutanoate + NADP+ <-> (S)-2-Acetolactate + H+ + NADPH  (cytosol)
   Genes: k141_33_140

14. Dihydroxy-acid dehydratase (2,3-dihydroxy-3-methylbutanoate), EC 4.2.1.9
   (R)-2,3-Dihydroxy-3-methylbutanoate -> 3-Methyl-2-oxobutanoate + H2O  (cytosol)
   Genes: k141_33_144

15. IBHH
   2 methylbutyraldehyde + NADH <-> H+ + Isobutanol + NAD+  (cytosol)
   Genes: k141_82_420

16. 3-isopropylmalate dehydrogenase, EC 1.1.1.85
   3-Carboxy-2-hydroxy-4-methylpentanoate + NAD+ -> 3-Carboxy-4-methyl-2-oxopentanoate + H+ + NADH  (cytosol)
   Genes: k141_33_136 or k141_60_6

17. 2-Oxo-4-methyl-3-carboxypentanoate decarboxylation, EC 1.1.1.85
   3-Carboxy-4-methyl-2-oxopentanoate + H+ -> 4-Methyl-2-oxopentanoate + CO2  (cytosol)
   Genes: k141_33_136 or k141_60_6 (can also be spontaneous)

18. 3-isopropylmalate dehydratase, EC 4.2.1.33
   3-Carboxy-2-hydroxy-4-methylpentanoate <-> 2-Isopropylmaleate + H2O  (cytosol)
   Genes: k141_60_3 or k141_60_4 or (k141_60_3 and k141_60_4)

19. Isovaleryl CoA synthetase
   3-Methylbutanoic acid + ATP + CoA -> AMP + Isovaleryl-CoA + Diphosphate  (cytosol)
   Genes: k141_11_446

20. MB2CFO
   FAD + 2-methylbutanoyl-CoA -> Trans-2-Methylbut-2-enoyl-CoA + FADH2 + 4 H+  (cytosol)
   Genes: k141_44_50

21. L-threonine deaminase, EC 4.3.1.19
   L-Threonine -> 2-Oxobutanoate + Ammonium  (cytosol)
   Genes: k141_33_143 or k141_84_19 or k141_9_88

22. Isoleucine biosynthesi step i
   2-Oxobutanoate + Hydroxy ethyl Thiamin diphosphate -> (S)-2-Aceto-2-hydroxybutanoate + Thiamine diphosphate  (cytosol)
   Genes: k141_33_143